Cardiolipin Biosynthesis CL(i-13:0/18:2(9Z,11Z)/20:0/22:0) (SMP0702568)

Organism: Rattus norvegicus
Category: Metabolite Pathway / Metabolic
Propagated by homology from SMP0242181

Description:
Cardiolipin (CL) is an important component of the inner mitochondrial membrane where it constitutes about 20% of the total lipid composition. It is essential for the optimal function of numerous enzymes that are involved in mitochondrial energy metabolism (Wikipedia). Cardiolipin biosynthesis occurs mainly in the mitochondria, but there also exists an alternative synthesis route for CDP-diacylglycerol that takes place in the endoplasmic reticulum. This second route may supplement this pathway. All membrane-localized enzymes are coloured dark green in the image. First, dihydroxyacetone phosphate (or glycerone phosphate) from glycolysis is used by the cytosolic enzyme glycerol-3-phosphate dehydrogenase [NAD(+)] to synthesize sn-glycerol 3-phosphate. Second, the mitochondrial outer membrane enzyme glycerol-3-phosphate acyltransferase esterifies an acyl-group to the sn-1 position of sn-glycerol 3-phosphate to form 1-acyl-sn-glycerol 3-phosphate (lysophosphatidic acid or LPA). Third, the enzyme 1-acyl-sn-glycerol-3-phosphate acyltransferase converts LPA into phosphatidic acid (PA or 1,2-diacyl-sn-glycerol 3-phosphate) by esterifying an acyl-group to the sn-2 position of the glycerol backbone. PA is then transferred to the inner mitochondrial membrane to continue cardiolipin synthesis. Fourth, magnesium-dependent phosphatidate cytidylyltransferase catalyzes the conversion of PA into CDP-diacylglycerol. Fifth, CDP-diacylglycerol--glycerol-3-phosphate 3-phosphatidyltransferase synthesizes phosphatidylglycerophosphate (PGP). Sixth, phosphatidylglycerophosphatase and protein-tyrosine phosphatase dephosphorylates PGP to form phosphatidylglycerol (PG). Last, cardiolipin synthase catalyzes the synthesis of cardiolipin by transferring a phosphatidyl group from a second CDP-diacylglycerol to PG. It requires a divalent metal cation cofactor.

References:
PMID 15057822, PMID 22673903, PMID 15489334, PMID 15632090